12633 (SBRG/Pseudomonas_putida_GEMs): Membrane Lipid Metabolism
Organism: an organism or community that the file does not name
39 reactions and 28 genes.
The model file names no subsystems; reactions are grouped by the subsystem or pathway that their identifiers have in BiGG, VMH, KEGG or MetaCyc, so a group may be only a fragment of its pathway.

1. acyl CoA dehydrogenase butanoyl CoA (ACOAD1f), EC 1.3.99.2
   Butanoyl-CoA + FAD <-> Crotonoyl-CoA + FADH2  (cytosol)
   Genes: PP_1893 or PP_2216

2. 3 hydroxyacyl CoA dehydratase 3 hydroxybutanoyl CoA (ECOAH1), EC 4.2.1.17
   (S)-3-Hydroxybutanoyl-CoA <-> Crotonoyl-CoA + H2O  (cytosol)
   Genes: PP_2217 or PP_2136

3. acyl CoA dehydrogenase hexanoyl CoA (ACOAD2f), EC 1.3.99.3
   FAD + Hexanoyl-CoA (n-C6:0CoA) <-> FADH2 + Trans-Hex-2-enoyl-CoA  (cytosol)
   Genes: PP_2216 or PP_1893

4. 3 hydroxyacyl CoA dehydratase 3 hydroxyhexanoyl CoA (ECOAH2), EC 4.2.1.17
   (S)-3-Hydroxyhexanoyl-CoA <-> H2O + Trans-Hex-2-enoyl-CoA  (cytosol)
   Genes: PP_2217 or PP_2136

5. acyl CoA dehydrogenase octanoyl CoA (ACOAD3f), EC 1.3.99.3
   FAD + Octanoyl-CoA (n-C8:0CoA) <-> FADH2 + Trans-Oct-2-enoyl-CoA  (cytosol)
   Genes: PP_1893

6. 3 hydroxyacyl CoA dehydratase 3 hydroxyoctanoyl CoA (ECOAH3), EC 4.2.1.17
   (S)-3-Hydroxyoctanoyl-CoA <-> H2O + Trans-Oct-2-enoyl-CoA  (cytosol)
   Genes: PP_2136 or PP_2217

7. acyl CoA dehydrogenase decanoyl CoA (ACOAD4f), EC 1.3.99.3
   Decanoyl-CoA (n-C10:0CoA) + FAD <-> Trans-Dec-2-enoyl-CoA + FADH2  (cytosol)
   Genes: PP_1893

8. 3 hydroxyacyl CoA dehydratase 3 hydroxydecanoyl CoA (ECOAH4), EC 4.2.1.17
   (S)-3-Hydroxydecanoyl-CoA <-> Trans-Dec-2-enoyl-CoA + H2O  (cytosol)
   Genes: PP_2136 or PP_2217

9. acyl CoA dehydrogenase dodecanoyl CoA (ACOAD5f), EC 1.3.99.3
   Dodecanoyl-CoA (n-C12:0CoA) + FAD <-> Trans-Dodec-2-enoyl-CoA + FADH2  (cytosol)
   Genes: PP_1893

10. 3 hydroxyacyl CoA dehydratase 3 hydroxydodecanoyl CoA (ECOAH5), EC 4.2.1.17
   (S)-3-Hydroxydodecanoyl-CoA <-> Trans-Dodec-2-enoyl-CoA + H2O  (cytosol)
   Genes: PP_2217 or PP_2136

11. acyl CoA dehydrogenase tetradecanoyl CoA (ACOAD6f), EC 1.3.99.3
   FAD + Tetradecanoyl-CoA (n-C14:0CoA) <-> FADH2 + Trans-Tetradec-2-enoyl-CoA  (cytosol)
   Genes: PP_1893

12. 3 hydroxyacyl CoA dehydratase 3 hydroxytetradecanoyl CoA (ECOAH6), EC 4.2.1.17
   (S)-3-Hydroxytetradecanoyl-CoA <-> H2O + Trans-Tetradec-2-enoyl-CoA  (cytosol)
   Genes: PP_2217 or PP_2136

13. acyl CoA dehydrogenase octadecanoyl CoA (ACOAD8f), EC 1.3.99.3
   FAD + Stearoyl-CoA (n-C18:0CoA) <-> FADH2 + Trans-Octadec-2-enoyl-CoA  (cytosol)
   Genes: PP_1893 or PP_0368

14. 3 hydroxyacyl CoA dehydratase 3 hydroxyoctadecanoyl CoA (ECOAH8), EC 4.2.1.17
   (S)-3-Hydroxyoctadecanoyl-CoA <-> H2O + Trans-Octadec-2-enoyl-CoA  (cytosol)
   Genes: PP_2136 or PP_2217

15. 3 hydroxyacyl CoA dehydratase 3 hydroxyhexadecanoyl CoA (ECOAH7), EC 4.2.1.17
   (S)-3-Hydroxyhexadecanoyl-CoA <-> H2O + Trans-Hexadec-2-enoyl-CoA  (cytosol)
   Genes: PP_2217 or PP_2136

16. acyl CoA dehydrogenase hexadecanoyl CoA (ACOAD7f), EC 1.3.99.3
   FAD + Palmitoyl-CoA (n-C16:0CoA) <-> FADH2 + Trans-Hexadec-2-enoyl-CoA  (cytosol)
   Genes: PP_1893 or PP_0368

17. 3 hydroxyacyl CoA dehydrogenase 3 oxohexanoyl CoA (HACD2i), EC 1.1.1.35
   (S)-3-Hydroxyhexanoyl-CoA + NAD+ -> 3-Oxohexanoyl-CoA + H+ + NADH  (cytosol)
   Genes: PP_2136 or PP_2214

18. 3 hydroxyacyl CoA dehydrogenase 3 oxooctanoyl CoA (HACD3i), EC 1.1.1.35
   (S)-3-Hydroxyoctanoyl-CoA + NAD+ -> 3-Oxooctanoyl-CoA + H+ + NADH  (cytosol)
   Genes: PP_2136 or PP_2214

19. 3 hydroxyacyl CoA dehydrogenase 3 oxodecanoyl CoA (HACD4i), EC 1.1.1.35
   (S)-3-Hydroxydecanoyl-CoA + NAD+ -> 3-Oxodecanoyl-CoA + H+ + NADH  (cytosol)
   Genes: PP_2136 or PP_2214

20. 3 hydroxyacyl CoA dehydrogenase 3 oxododecanoyl CoA (HACD5i), EC 1.1.1.35
   (S)-3-Hydroxydodecanoyl-CoA + NAD+ -> 3-Oxododecanoyl-CoA + H+ + NADH  (cytosol)
   Genes: PP_2136 or PP_2214

21. 3 hydroxyacyl CoA dehydrogenase 3 oxotetradecanoyl CoA (HACD6i), EC 1.1.1.35
   (S)-3-Hydroxytetradecanoyl-CoA + NAD+ -> 3-Oxotetradecanoyl-CoA + H+ + NADH  (cytosol)
   Genes: PP_2136 or PP_2214

22. 3 hydroxyacyl CoA dehydrogenase 3 oxohexadecanoyl CoA (HACD7i), EC 1.1.1.35
   (S)-3-Hydroxyhexadecanoyl-CoA + NAD+ -> 3-Oxohexadecanoyl-CoA + H+ + NADH  (cytosol)
   Genes: PP_2136 or PP_2214

23. 3 hydroxyacyl CoA dehydrogenase 3 oxooctadecanoyl CoA (HACD8i), EC 1.1.1.35
   (S)-3-Hydroxyoctadecanoyl-CoA + NAD+ -> 3-Oxooctadecanoyl-CoA + H+ + NADH  (cytosol)
   Genes: PP_2136 or PP_2217

24. 3 ketoacyl CoA thiolase (ACACT8r), EC 2.3.1.16
   3-Oxooctadecanoyl-CoA + CoA -> Acetyl-CoA + Palmitoyl-CoA (n-C16:0CoA)  (cytosol)
   Genes: PP_2137

25. acetyl CoA C acetyltransferase (ACACT1r), EC 2.3.1.9
   2 Acetyl-CoA <-> Acetoacetyl-CoA + CoA  (cytosol)
   Genes: PP_2051 or PP_3754 or 12633_01754 or 12633_04654

26. 3 ketoacyl CoA thiolase (KAT1), EC 2.3.1.16
   Acetoacetyl-CoA + CoA -> 2 Acetyl-CoA  (cytosol)
   Genes: PP_2137

27. acetyl CoA carboxylase (ACCOAC), EC 6.4.1.2
   Acetyl-CoA + ATP + Bicarbonate -> ADP + H+ + Malonyl CoA + Phosphate  (cytosol)
   Genes: (PP_1607 and PP_0559 and PP_0558 and PP_1996) or 12633_01178 or 12633_03665 or 12633_00640 or 12633_00639

28. Malonyl CoA ACP transacylase (MCOATA), EC 2.3.1.39
   Acyl carrier protein + Malonyl CoA <-> CoA + Malonyl-[acyl-carrier protein]  (cytosol)
   Genes: PP_1915 and PP_1913

29. beta ketoacyl ACP synthase (KAS14), EC 2.3.1.41
   Acetyl-ACP + H+ + Malonyl-[acyl-carrier protein] -> Acyl carrier protein + Acetoacetyl-ACP + CO2  (cytosol)
   Genes: PP_4175

30. Acetyl CoA ACP transacylase (ACOATA), EC 2.3.1.38
   Acyl carrier protein + Acetyl-CoA <-> Acetyl-ACP + CoA  (cytosol)
   Genes: PP_1915 and PP_4175

31. beta ketoacyl ACP synthase 2 (KAS15), EC 2.3.1.180
   Acetyl-CoA + H+ + Malonyl-[acyl-carrier protein] -> Acetoacetyl-ACP + CO2 + CoA  (cytosol)
   Genes: PP_4379 or PP_4545

32. Malonyl ACP decarboxylase (MACPD), EC 2.3.1, 4.1.1.87
   H+ + Malonyl-[acyl-carrier protein] -> Acetyl-ACP + CO2  (cytosol)
   Genes: PP_4175

33. Acetyl-CoA:oxalate CoA-transferase (ACOXT)
   Acetyl-CoA + Oxalate -> Acetate + Oxalyl-CoA  (cytosol)
   Genes: 12633_02083

34. 3-hydroxyacyl-CoA dehydrogenase (acetoacetyl-CoA) (HACD1), EC 1.1.1.35
   Acetoacetyl-CoA + H+ + NADH <-> (S)-3-Hydroxybutanoyl-CoA + NAD+  (cytosol)
   Genes: fadB [b3846] or fadJ [b2341]

35. 3 hydroxyacyl CoA dehydrogenase acetoacetyl CoA (HACD1i), EC 1.1.1.35
   (S)-3-Hydroxybutanoyl-CoA + NAD+ -> Acetoacetyl-CoA + H+ + NADH  (cytosol)
   Genes: PP_2136 or PP_2214 or PP_3755

36. hexadecenoyl coa cis trans isomerization (CTECOAI7), EC 5.3.3.8
   Hexadecenoyl-CoA (n-C16:1CoA) -> Trans-Hexadec-2-enoyl-CoA  (cytosol)
   Genes: PP_2136

37. Octadecenoyl coa cis trans isomerization (CTECOAI8), EC 5.3.3.8
   Octadecenoyl-CoA (n-C18:1CoA) -> Trans-Octadec-2-enoyl-CoA  (cytosol)
   Genes: PP_2136

38. tetradecenoyl coa cis trans isomerization (CTECOAI6), EC 5.3.3.8
   Tetradecenoyl-CoA (n-C14:1CoA) -> Trans-Tetradec-2-enoyl-CoA  (cytosol)
   Genes: PP_2136

39. 3 hydroxyacyl CoA dehydratase 3 hydroxypentanoyl CoA (VECOAH), EC 4.2.1.17
   3-Hydroxypentoyl-CoA <-> H2O + Pent-2-enoyl-CoA  (cytosol)
   Genes: PP_2136 or PP_2217

Genes: PP_2051, PP_3754, 12633_01754, 12633_04654, PP_1607, PP_0559, PP_0558, PP_1996, 12633_01178, 12633_03665, 12633_00640, 12633_00639, PP_1893, PP_2216, PP_0368, PP_1915, PP_4175, PP_2217, PP_2136, PP_2214, PP_3755, PP_4379, PP_4545, PP_2137, PP_1913, fadB, fadJ, 12633_02083